Cardiolipin Biosynthesis CL(i-12:0/a-17:0/i-18:0/i-15:0) (SMP0050316, PW051224)

Organism: Homo sapiens
Category: Disease

Summary
Cardiolipin (CL) is an important component of the inner mitochondrial membrane where it constitutes about 20% of the total lipid composition. It is essential for the optimal function of numerous enzymes that are involved in mitochondrial energy metabolism. (Wikipedia) Cardiolipin biosynthesis occurs mainly in the mitochondria, but there also exists an alternative synthesis route for CDP-diacylglycerol that takes place in the endoplasmic reticulum. This second route may supplement this pathway. All membrane-localized enzymes are coloured dark green in the image. First, dihydroxyacetone phosphate (or glycerone phosphate) from glycolysis is used by the cytosolic enzyme glycerol-3-phosphate dehydrogenase [NAD(+)] to synthesize sn-glycerol 3-phosphate. Second, the mitochondrial outer membrane enzyme glycerol-3-phosphate acyltransferase esterifies an acyl-group to the sn-1 position of sn-glycerol 3-phosphate to form 1-acyl-sn-glycerol 3-phosphate (lysophosphatidic acid or LPA). Third, the enzyme 1-acyl-sn-glycerol-3-phosphate acyltransferase converts LPA into phosphatidic acid (PA or 1,2-diacyl-sn-glycerol 3-phosphate) by esterifying an acyl-group to the sn-2 position of the glycerol backbone. PA is then transferred to the inner mitochondrial membrane to continue cardiolipin synthesis. Fourth, magnesium-dependent phosphatidate cytidylyltransferase catalyzes the conversion of PA into CDP-diacylglycerol. Fifth, CDP-diacylglycerol--glycerol-3-phosphate 3-phosphatidyltransferase synthesizes phosphatidylglycerophosphate (PGP). Sixth, phosphatidylglycerophosphatase and protein-tyrosine phosphatase dephosphorylates PGP to form phosphatidylglycerol (PG). Last, cardiolipin synthase catalyzes the synthesis of cardiolipin by transferring a phosphatidyl group from a second CDP-diacylglycerol to PG. It requires a divalent metal cation cofactor. Newly synthesized cardiolipins undergo remodeling, a process carried out by the enzyme tafazzin. A mutated tafazzin gene disrupts this post-synthetic remodeling and causes Barth syndrome (BTHS), an X-linked human disease (PMID: 16973164). BTHS patients seem to lack acyl specificity and consequently, many potential cardiolipin species can exist (PMID: 16226238).

Steps
1. NADH + Dihydroxyacetone phosphate + Hydrogen Ion => NAD + Glycerol 3-phosphate; catalysed by Glycerol-3-phosphate dehydrogenase [NAD(+)], cytoplasmic (GPD1)
2. Isododecanoyl-CoA + Glycerol 3-phosphate => Coenzyme A + LPA(i-12:0/0:0); catalysed by Glycerol-3-phosphate acyltransferase 1, mitochondrial (GPAM)
3. LPA(i-12:0/0:0) + Anteisoheptadecanoyl-CoA => Coenzyme A + PA(i-12:0/a-17:0); catalysed by 1-acyl-sn-glycerol-3-phosphate acyltransferase epsilon (AGPAT5)
4. Cytidine triphosphate + PA(i-12:0/a-17:0) => CDP-DG(i-12:0/a-17:0) + Pyrophosphate; catalysed by Phosphatidate cytidylyltransferase 2 (CDS2); EC 2.7.7.41
5. CDP-DG(i-12:0/a-17:0) + Glycerol 3-phosphate => Cytidine monophosphate + PGP(i-12:0/a-17:0); catalysed by CDP-diacylglycerol--glycerol-3-phosphate 3-phosphatidyltransferase, mitochondrial (PGS1); EC 2.7.8.5
6. Water + PGP(i-12:0/a-17:0) => Phosphate + PG(i-12:0/a-17:0); catalysed by Phosphatidylglycerophosphatase and protein-tyrosine phosphatase 1 (PTPMT1)
7. CDP-DG(i-18:0/i-15:0) + PG(i-12:0/a-17:0) => Cytidine monophosphate + CL(i-12:0/a-17:0/i-18:0/i-15:0); catalysed by Cardiolipin synthase (CRLS1)

Linked pathways
Glycolysis via Dihydroxyacetone phosphate

Proteins
Phosphatidate cytidylyltransferase 2 (CDS2, O95674); Cardiolipin synthase (CRLS1, Q9UJA2); CDP-diacylglycerol--glycerol-3-phosphate 3-phosphatidyltransferase, mitochondrial (PGS1, Q32NB8); Glycerol-3-phosphate acyltransferase 1, mitochondrial (GPAM, Q9HCL2); Glycerol-3-phosphate dehydrogenase [NAD(+)], cytoplasmic (GPD1, P21695); Phosphatidylglycerophosphatase and protein-tyrosine phosphatase 1 (PTPMT1, Q8WUK0); 1-acyl-sn-glycerol-3-phosphate acyltransferase epsilon (AGPAT5, Q9NUQ2)

Metabolites
Anteisoheptadecanoyl-CoA; CDP-DG(i-12:0/a-17:0); CDP-DG(i-18:0/i-15:0); CL(i-12:0/a-17:0/i-18:0/i-15:0); Coenzyme A; Cytidine monophosphate; Cytidine triphosphate; Dihydroxyacetone phosphate; Glycerol 3-phosphate; Hydrogen Ion; Isododecanoyl-CoA; LPA(i-12:0/0:0); NAD; NADH; PA(i-12:0/a-17:0); PG(i-12:0/a-17:0); PGP(i-12:0/a-17:0); Phosphate; Pyrophosphate; Water

References
PMID 16678169, PMID 21173190, PMID 22409430, PMID 18238778, PMID 16460752, PMID 24549054, PMID 7772607, PMID 14702039, PMID 17974005